Lactobacillus fermentum strain SNUV175 (Tjmoutinho/Lactobacillus), a genome-scale metabolic model of Limosilactobacillus fermentum: subsystems with one or two reactions
The model file names no subsystems; reactions are grouped by the subsystem or pathway that their identifiers have in BiGG, VMH, KEGG or MetaCyc, so a group may be only a fragment of its pathway.

Limonene and pinene degradation
- H2O + NAD + trans-2-Methyl-5-isopropylhexa-2,5-dienal <-> NADH + 2 H+ + trans-2-Methyl-5-isopropylhexa-2,5-dienoic acid in the cytosol. trans-2-Methyl-5-isopropylhexa-2,5-dienal dehydrogenase (EC 1.2.1.-), encoded by 1613_._127_._peg_._2256.
- H2O + NAD + cis-2-Methyl-5-isopropylhexa-2,5-dienal <-> NADH + 2 H+ + cis-2-Methyl-5-isopropylhexa-2,5-dienoic acid in the cytosol. cis-2-Methyl-5-isopropylhexa-2,5-dienal dehydrogenase (EC 1.2.1.-), encoded by 1613_._127_._peg_._2256.

S-adenosyl-L-methionine cycle I
- S-Ribosylhomocysteine -> Homocysteine + 4-5-dihydroxy-2-3-pentanedione in the cytosol. S-ribosylhomocysteine lyase (EC 4.4.1.21), encoded by 1613_._127_._peg_._1356.

superpathway of purines degradation in plants
- H2O + H+ + Guanosine <-> NH3 + Xanthosine in the cytosol. Guanosine aminohydrolase (EC 3.5.4.15), encoded by 1613_._127_._peg_._101.

homospermidine biosynthesis
- Putrescine + Spermidine <-> 1,3-Propanediamine + Homospermidine in the cytosol. Spermidine:putrescine 4-aminobutyltransferase (propane-1,3-diamine-forming) (EC 2.5.1.44, 2.5.1.45), encoded by 1613_._127_._peg_._48.

(aminomethyl)phosphonate degradation
- H2O + PPi -> 2 Phosphate + H+ in the cytosol. diphosphate phosphohydrolase (EC 3.6.1.1), encoded by 1613_._127_._peg_._2210.

Tropane, piperidine and pyridine alkaloid biosynthesis
- 2 Putrescine <-> NH3 + Homospermidine in the cytosol. Putrescine:putrescine 4-aminobutyltransferase (ammonia-forming) (EC 2.5.1.44), encoded by 1613_._127_._peg_._48.

Phosphonate and phosphinate metabolism
- CTP + Ciliatine <-> PPi + H+ + CMPciliatine in the cytosol. CTP:ethanolamine-phosphate cytidylyltransferase (EC 2.7.7.14), encoded by 1613_._127_._peg_._1741.

2-deoxy-D-glucose 6-phosphate degradation
- NAD + 2-Deoxy-D-gluconate <-> NADH + H+ + 3-Dehydro-2-deoxy-D-gluconate in the cytosol. 2-deoxy-D-gluconate 3-dehydrogenase (EC 1.1.1.125), encoded by 1613_._127_._peg_._1149.

Inositol phosphate metabolism
- H2O + Inositol 1-phosphate -> Phosphate + L-Inositol in the cytosol. 1D-myo-Inositol 1-phosphate phosphohydrolase (EC 3.1.3.25), encoded by 1613_._127_._peg_._320.
- H2O + Inositol 4-phosphate -> Phosphate + L-Inositol in the cytosol. 1D-myo-Inositol 4-phosphate phosphohydrolase (EC 3.1.3.25), encoded by 1613_._127_._peg_._320.

pyruvate fermentation to opines
- H2O + NAD + beta-Alanopine <-> NADH + Pyruvate + H+ + beta-Alanine in the cytosol. N-(D-1-carboxyethyl)-beta-alanine:NAD+ oxidoreductase (beta-alanine-forming) (EC 1.5.1.26), encoded by 1613_._127_._peg_._2228.

L-proline biosynthesis II (from arginine)
- H2O + 2 H+ + Citrulline <-> CO2 + NH3 + Ornithine in the cytosol. L-Citrulline N5-carbamoyldihydrolase (EC 3.5.1.20), encoded by 1613_._127_._peg_._2158.

Steroid biosynthesis
- S-Adenosyl-L-methionine + Cycloartenol <-> S-Adenosyl-homocysteine + H+ + 24-Methylenecycloartanol in the cytosol. rxn07312 (EC 2.1.1.41), encoded by 1613_._127_._peg_._2229.
- S-Adenosyl-L-methionine + Zymosterol <-> S-Adenosyl-homocysteine + H+ + Fecosterol in the cytosol. S-Adenosyl-L-methionine:zymosterol C-methyltransferase (EC 2.1.1.41), encoded by 1613_._127_._peg_._2229.

fructan biosynthesis
- 2 Sucrose <-> D-Glucose + 1F-beta-D-Fructosylsucrose in the cytosol. sucrose:sucrose 1'-beta-D-fructosyltransferase (EC 2.4.1.99), encoded by 1613_._127_._peg_._1649 or 1613_._127_._peg_._802.

glycerol degradation I
- Glycerol [cytosol] <-> Glycerol [extracellular]. glycerol transport in/out via diffusion reversible, encoded by 1613_._127_._peg_._1198.

citrate lyase activation
- ATP + Dephospho-CoA <-> Adenine + 2'-(5''-triphosphoribosyl)-3'-dephospho-CoA in the cytosol. ATP:3'-dephospho-CoA 5-triphosphoribosyltransferase (EC 2.4.2.52, 2.7.8.25), encoded by 1613_._127_._peg_._601.

Clavulanic acid biosynthesis
- L-Arginine + Glyceraldehyde3-phosphate <-> Phosphate + H+ + L-N2-(2-Carboxyethyl)arginine in the cytosol. rxn03762 (EC 2.5.1.66), encoded by 1613_._127_._peg_._588 or 1613_._127_._peg_._843.

Aminobenzoate degradation
- H2O + Benzamide -> NH3 + Benzoate in the cytosol. Acylamide aminohydrolase (EC 3.5.1.4), encoded by 1613_._127_._peg_._699.

acetyl-CoA fermentation to butanoate II
- NADP + 3-Hydroxybutanoyl-CoA <-> NADPH + 2 H+ + Acetoacetyl-CoA in the cytosol. (S)-3-Hydroxybutanoyl-CoA:NADP+ oxidoreductase (EC 1.1.1.157, 1.1.1.36), encoded by 1613_._127_._peg_._2073.

Synthesis and degradation of ketone bodies
- H2O + Acetyl-CoA + Acetoacetyl-CoA -> CoA + H+ + HMG-CoA in the cytosol. acetyl-CoA:acetoacetyl-CoA C-acetyltransferase (thioester-hydrolysing, carboxymethyl-forming) (EC 2.3.3.10, 4.1.3.5), encoded by 1613_._127_._peg_._173.

Ether lipid metabolism
- CMP + 2 H+ + Plasmenylethanolamine <-> CDPethanolamine + 1-Alkenyl-2-acylglycerol in the cytosol. rxn07261 (EC 2.7.8.1), encoded by 1613_._127_._peg_._351.
- CDPethanolamine + 1-Alkyl-2-acylglycerol <-> CMP + 2 H+ + 1-Alkyl-2-acylglycerophosphoethanolamine in the cytosol. CDPethanolamine:1-alkyl-2-acylglycerol ethanolaminephosphotransferase (EC 2.7.8.1), encoded by 1613_._127_._peg_._351.

Lipoic acid metabolism
- ATP + Lipoate <-> PPi + Lipoyl-AMP in the cytosol. ATP:lipoate adenylyltransferase (EC 2.7.7.63), encoded by 1613_._127_._peg_._1217 or 1613_._127_._peg_._1914 or 1613_._127_._peg_._24.

succinoglycan biosynthesis
- UDP-galactose + Undecaprenylphosphate <-> UMP + alpha-D-Galactosyl-diphosphoundecaprenol in the cytosol. UDP galactose:undecaprenyl-phosphate galactose phosphotransferase (EC 2.7.8.6), encoded by 1613_._127_._peg_._1612 or 1613_._127_._peg_._968.

Polycyclic aromatic hydrocarbon degradation
- H2O + NAD + 1-Hydroxy-2-naphthaldehyde <-> NADH + 2 H+ + 1-Hydroxy-2-naphthoate in the cytosol. rxn03921 (EC 1.2.1.-), encoded by 1613_._127_._peg_._2256.
- H2O + NAD + o-Formylbenzoic acid <-> NADH + 2 H+ + Phthalate in the cytosol. 2-formylbenzoate:NAD+ oxidoreductase (EC 1.2.1.78), encoded by 1613_._127_._peg_._2256.

Chloroalkane and chloroalkene degradation
- NAD + trans-3-Chloro-2-propene-1-ol <-> NADH + H+ + 3-Chloroallyl aldehyde in the cytosol. trans-3-Chloro-2-propene-1-ol:NAD+ oxidoreductase (EC 1.1.1.1), encoded by 1613_._127_._peg_._1376 or 1613_._127_._peg_._1443 or 1613_._127_._peg_._2290 or 1613_._127_._peg_._32 or 1613_._127_._peg_._34 or 1613_._127_._peg_._768 or 1613_._127_._peg_._874.
- NAD + cis-3-Chloro-2-propene-1-ol <-> NADH + H+ + cis-3-Chloroallyl aldehyde in the cytosol. cis-3-Chloro-2-propene-1-ol:NAD+ oxidoreductase (EC 1.1.1.1), encoded by 1613_._127_._peg_._1376 or 1613_._127_._peg_._1443 or 1613_._127_._peg_._2290 or 1613_._127_._peg_._32 or 1613_._127_._peg_._34 or 1613_._127_._peg_._768 or 1613_._127_._peg_._874.

Flavone and flavonol biosynthesis
- S-Adenosyl-L-methionine + Apigenin <-> S-Adenosyl-homocysteine + H+ + Acacetin in the cytosol. S-Adenosyl-L-methionine:5,7,4'-trihydroxyflavone 4'-O-methyltransferase (EC 2.1.1.75), encoded by 1613_._127_._peg_._950.

rubber biosynthesis
- Isopentenyldiphosphate + Farnesyldiphosphate -> PPi + H+ + trans,trans,cis-Geranylgeranyl diphosphate in the cytosol. Farnesyl diphosphate:Isopentenyl diphosphate farnesyl cistransferase (EC 2.5.1.-), encoded by 1613_._127_._peg_._161.

beta-Alanine metabolism
- beta-Alanyl-CoA <-> NH3 + Acrylyl-CoA in the cytosol. beta-alanyl-CoA ammonia-lyase (acryloyl-CoA-forming) (EC 4.3.1.6), encoded by 1613_._127_._peg_._1329.

Nitrogen metabolism
- H2O + NADP + Nitrite <-> NADPH + H+ + Nitrate in the cytosol. nitrite:NADP+ oxidoreductase (EC 1.7.1.2, 1.7.1.3), encoded by 1613_._127_._peg_._1016.

sophoraflavanone G biosynthesis
- DMAPP + Leachianone G <-> PPi + H+ + Sophoraflavanone G in the cytosol. dimethylallyl-diphosphate:leachianone-G 2''-dimethylallyltransferase (EC 2.5.1.71), encoded by 1613_._127_._peg_._1770.

heterolactic fermentation
- NAD + 6-Phospho-D-gluconate <-> NADH + CO2 + D-Ribulose5-phosphate in the cytosol. rxn11040 (EC 1.1.1.343, 1.1.1.44), encoded by 1613_._127_._peg_._1152.

ATP biosynthesis
- ADP [cytosol] + Phosphate [cytosol] + 4 H+ [extracellular] <-> H2O [cytosol] + ATP [cytosol] + 3 H+ [cytosol]. F(1)-ATPase (EC 3.6.3.14, 7.1.2.2), encoded by 1613_._127_._peg_._590 and 1613_._127_._peg_._591 and 1613_._127_._peg_._592 and 1613_._127_._peg_._593 and 1613_._127_._peg_._594.

D-Alanine metabolism
- L-Alanine <-> D-Alanine in the cytosol. alanine racemase (EC 5.1.1.1), encoded by 1613_._127_._peg_._832 or 1613_._127_._peg_._804.
- ATP + 2 D-Alanine -> ADP + Phosphate + H+ + Ala-Ala in the cytosol. D-AlanineD-Alanine ligase (ADP-forming) (EC 6.3.2.4), no gene assigned.

Lipopolysaccharide biosynthesis
- CTP + KDO -> PPi + H+ + CMP-KDO in the cytosol. CTP:3-deoxy-D-manno-octulosonate cytidylyltransferase (EC 2.7.7.38), encoded by 1613_._127_._peg_._160.

superpathway of methylglyoxal degradation
- D-Lactate + Ubiquinone-8 -> Pyruvate + Ubiquinol-8 in the cytosol. D-lactate dehydrogenase (EC 1.1.-.-, 1.1.2.4, 1.1.5.-), encoded by 1613_._127_._peg_._1029 or 1613_._127_._peg_._1141 or 1613_._127_._peg_._1282 or 1613_._127_._peg_._1953 or 1613_._127_._peg_._289.

aerobic respiration I (cytochrome c)
- NADH + H+ + Ubiquinone-8 -> NAD + Ubiquinol-8 in the cytosol. dihydronicotinamide adenine dinucleotide-coenzyme Q reductase (EC 1.6.5.2, 1.6.5.3, 1.6.5.9), encoded by 1613_._127_._peg_._1969.

dibenzothiophene desulfurization
- H2O + 2'-Hydroxybiphenyl-2-sulfinate <-> Sulfite + 2-Biphenylol in the cytosol. 2'-hydroxybiphenyl-2-sulfinate sulfohydrolase (EC 3.13.1.3), encoded by 1613_._127_._peg_._136.

Toluene degradation
- NAD + (Hydroxymethylphenyl)succinyl-CoA <-> NADH + H+ + Benzoylsuccinyl-CoA in the cytosol. (3S)-3-Hydroxyacyl-CoA:NAD+ oxidoreductase (EC 1.1.1.35), encoded by 1613_._127_._peg_._2073.

Carotenoid biosynthesis
- Violaxanthin <-> Neoxanthin in the cytosol. violaxanthin-neoxanthin isomerase (epoxide-opening) (EC 5.3.99.9), encoded by 1613_._127_._peg_._795 or 1613_._127_._peg_._925 or 1613_._127_._peg_._96.
- 9'-cis-Neoxanthin <-> 9-cis-Violaxanthin in the cytosol. violaxanthin-neoxanthin isomerase (epoxide-opening) (EC 5.3.99.9), encoded by 1613_._127_._peg_._795 or 1613_._127_._peg_._925 or 1613_._127_._peg_._96.

Cyanoamino acid metabolism
- (Z)-Phenylacetaldehyde oxime <-> H2O + Benzyl cyanide in the cytosol. (Z)-phenylacetaldehyde-oxime hydro-lyase (EC 4.99.1.7), encoded by 1613_._127_._peg_._832.

Metabolism of xenobiotics by cytochrome P450
- NADH + H+ + Chloral hydrate <-> H2O + NAD + Trichloroethanol in the cytosol. Trichloroethanol:NAD+ oxidoreductase (EC 1.1.1.1), encoded by 1613_._127_._peg_._1376 or 1613_._127_._peg_._1443 or 1613_._127_._peg_._2290 or 1613_._127_._peg_._32 or 1613_._127_._peg_._34 or 1613_._127_._peg_._768 or 1613_._127_._peg_._874.

Glycosphingolipid biosynthesis - ganglio series
- CMP-N-acetylneuraminate + GM3 <-> CMP + H+ + GD3 in the cytosol. CMP-N-acetylneuraminate:alpha-N-acetylneuraminyl-2,3-beta-D-galactoside alpha-2,8-N-acetylneuraminyltransferase (EC 2.4.99.8), encoded by 1613_._127_._peg_._1786.

L-methionine salvage from L-homocysteine
- Homocysteine + S-Methyl-L-methionine <-> 2 L-Methionine + H+ in the cytosol. S-methylmethionine homocysteine transmethylase (EC 2.1.1.10), encoded by 1613_._127_._peg_._27.

Zeatin biosynthesis
- ATP + DMAPP <-> PPi + H+ + Isopentenyl-ATP in the cytosol. 2-Isopentenyl-diphosphate:ATP delta2-isopentenyltransferase (EC 2.5.1.-, 2.5.1.112), encoded by 1613_._127_._peg_._1708.
- ADP + DMAPP <-> PPi + H+ + Isopentenyl-ADP in the cytosol. 2-Isopentenyl-diphosphate:ADP delta2-isopentenyltransferase (EC 2.5.1.-, 2.5.1.112), encoded by 1613_._127_._peg_._1708.

L-lysine biosynthesis V
- NADPH + H+ + N2-Acetyl-L-aminoadipyl-delta-phosphate -> NADP + Phosphate + N2-Acetyl-L-aminoadipate semialdehyde in the cytosol. rxn04658 (EC 1.2.1.-), encoded by 1613_._127_._peg_._2256.

Sesquiterpenoid and triterpenoid biosynthesis
- Farnesyldiphosphate <-> PPi + H+ + alpha-Farnesene in the cytosol. (2E,6E)-farnesyl-diphosphate lyase [(3E,6E)-alpha-farnesene-forming] (EC 4.2.3.46), encoded by 1613_._127_._peg_._1946.

Drug metabolism - other enzymes
- PRPP + 5-FU <-> PPi + 5-Fluorouridine monophosphate in the cytosol. 5-fluorouridine monophosphate:diphosphate phospho-alpha-D-ribosyl-transferase (EC 2.4.2.10), encoded by 1613_._127_._peg_._930.
- H2O + H+ + 5'-Deoxy-5-fluorocytidine <-> NH3 + Doxifluridine in the cytosol. 5'-deoxy-5-fluorocytidine aminohydrolase (EC 3.5.4.5), encoded by 1613_._127_._peg_._1783.

Styrene degradation
- H2O + Acrylamide -> NH3 + Acrylate in the cytosol. AMID5 (EC 3.5.1.4), encoded by 1613_._127_._peg_._699.

C5-Branched dibasic acid metabolism
- CO2 + 2-Oxobutyrate <-> H+ + Methyloxaloacetate in the cytosol. methyloxaloacetate carboxy-lyase (2-oxobutanoate-forming) (EC 4.1.1.3), encoded by 1613_._127_._peg_._1853.

Tyrosine metabolism
- NAD + 3,4-Dihydroxyphenylethyleneglycol <-> NADH + H+ + 3,4-Dihydroxymandelaldehyde in the cytosol. 3,4-Dihydroxyphenylethyleneglycol:NAD+ oxidoreductase (EC 1.1.1.1), encoded by 1613_._127_._peg_._1376 or 1613_._127_._peg_._1443 or 1613_._127_._peg_._2290 or 1613_._127_._peg_._32 or 1613_._127_._peg_._34 or 1613_._127_._peg_._768 or 1613_._127_._peg_._874.

sedoheptulose bisphosphate bypass
- ATP + Sedoheptulose7-phosphate <-> ADP + H+ + Sedoheptulose 1,7-bisphosphate in the cytosol. ATP:Sedoheptulose 7-phosphate 1-phosphotransferase (EC 2.7.1.11), encoded by 1613_._127_._peg_._1431 or 1613_._127_._peg_._1699.

Polyketide sugar unit biosynthesis
- dTDP-4-amino-4,6-dideoxy-D-glucose <-> NH3 + dTDP-3-oxo-4,6-dideoxy-D-glucose in the cytosol. dTDP-4-amino-4,6-dideoxy-D-glucose ammonia-lyase(dTDP-3-oxo-4,6-dideoxy-D-glucose-forming) (EC 4.3.1.-), encoded by 1613_._127_._peg_._2178 or 1613_._127_._peg_._2179.

pentose phosphate pathway (oxidative branch) I
- NADP + D-glucose-6-phosphate <-> NADPH + H+ + 6-phospho-D-glucono-1-5-lactone in the cytosol. D-glucose-6-phosphate:NADP+ 1-oxidoreductase (EC 1.1.1.363, 1.1.1.49), encoded by 1613_._127_._peg_._1153.

2'-deoxymugineic acid phytosiderophore biosynthesis
- 3 S-Adenosyl-L-methionine <-> 4 H+ + 3 5-Methylthioadenosine + Nicotianamine in the cytosol. S-adenosyl-L-methionine:S-adenosyl-L-methionine 3-amino-3-carboxypropyltransferase (EC 2.5.1.43), encoded by 1613_._127_._peg_._691.

L-leucine degradation I
- NAD + CoA + 4MOP -> NADH + CO2 + Isovaleryl-CoA in the cytosol. 4-methyl-2-oxopentanoate:NAD+ oxidoreductase (CoA-mehtylpropanoylating) (EC 1.2.1.25), no gene assigned.

enterobacterial common antigen biosynthesis
- UDP-N-acetylglucosamine + Undecaprenylphosphate -> UMP + Undecaprenyl diphospho N-acetyl-glucosamine in the cytosol. UDP-N-acetyl-D-glucosamine:undecaprenyl-phosphate N-acetyl-D-glucosamine phosphotransferase (EC 2.7.8.33), no gene assigned.

L-isoleucine degradation I
- NAD + CoA + 3MOP -> NADH + CO2 + 2-Methylbutyryl-CoA in the cytosol. (S)-3-methyl-2-oxopentanoate:NAD+ 2-oxidoreductase (CoA-methylbutanoylating) (EC 1.2.1.-, 1.2.1.25), no gene assigned.

poly(ribitol phosphate) wall teichoic acid biosynthesis I (B. subtilis)
- UDP-N-acetyl-D-mannosamine + Undecaprenyl diphospho N-acetyl-glucosamine -> UDP + N-Acetyl-beta-D-mannosaminyl-1,4-N-acetyl-D- glucosaminyldiphosphoundecaprenol in the cytosol. UDP-N-acetyl-D-mannosamine:N-acetyl-beta-D-glucosaminyldiphosphoundecaprenol beta-1,4-N-acetylmannosaminyltransferase (EC 2.4.1.187), no gene assigned.

Sulfur metabolism
- 3 NADPH + 3 H+ + Sulfite -> 3 H2O + 3 NADP + H2S in the cytosol. hydrogen-sulfide:NADP+ oxidoreductase (EC 1.8.1.2, 1.8.2.2), no gene assigned.